Reactions with no subsystem in an organism or community that the file does not name (part 1 of 3)
Subsystem of Salmonella_SEED_model (Waschina/gapseqEval), a genome-scale metabolic model of an organism or community that the file does not name. It holds 408 reactions and 272 genes.

1. N-Acyl-L-aspartate amidohydrolase, EC 3.5.1.15
   H2O + N-Acyl-L-aspartate ⇌ L-Aspartate + Carboxylic acid  (cytosol_0)
   Genes: 6666666.524383.peg.1828

2. aminopeptidase, EC 3.4.13.18
   H2O + gly-asp-L ⇌ Glycine + L-Aspartate  (cytosol_0)
   Genes: 6666666.524383.peg.169 or 6666666.524383.peg.4366 or 6666666.524383.peg.2468 or 6666666.524383.peg.948 or (6666666.524383.peg.4449 or 6666666.524383.peg.840) or 6666666.524383.peg.2609 or (6666666.524383.peg.4449 or 6666666.524383.peg.840)

3. Gly-Phe aminopeptidase, EC 3.4.11.2
   H2O + Gly-Phe ⇌ Glycine + L-Phenylalanine  (cytosol_0)
   Genes: 6666666.524383.peg.169 or 6666666.524383.peg.4366 or 6666666.524383.peg.2468 or 6666666.524383.peg.948 or (6666666.524383.peg.4449 or 6666666.524383.peg.840) or 6666666.524383.peg.2609 or (6666666.524383.peg.840 or 6666666.524383.peg.4449)

4. aminopeptidase, EC 3.4.13.18
   H2O + L-alanylglycine ⇌ Glycine + L-Alanine  (cytosol_0)
   Genes: 6666666.524383.peg.169 or 6666666.524383.peg.4366 or 6666666.524383.peg.2468 or 6666666.524383.peg.948 or (6666666.524383.peg.4449 or 6666666.524383.peg.840) or 6666666.524383.peg.2609 or (6666666.524383.peg.840 or 6666666.524383.peg.4449)

5. Gly-Try aminopeptidase, EC 3.4.11.2
   H2O + Gly-Tyr ⇌ Glycine + L-Tyrosine  (cytosol_0)
   Genes: 6666666.524383.peg.169 or 6666666.524383.peg.4366 or 6666666.524383.peg.2468 or 6666666.524383.peg.948 or (6666666.524383.peg.4449 or 6666666.524383.peg.840) or 6666666.524383.peg.2609 or (6666666.524383.peg.4449 or 6666666.524383.peg.840)

6. aminopeptidase, EC 3.4.13.18
   H2O + Gly-Gln ⇌ Glycine + L-Glutamine  (cytosol_0)
   Genes: 6666666.524383.peg.169 or 6666666.524383.peg.4366 or 6666666.524383.peg.2468 or 6666666.524383.peg.948 or (6666666.524383.peg.4449 or 6666666.524383.peg.840) or 6666666.524383.peg.2609 or (6666666.524383.peg.4449 or 6666666.524383.peg.840)

7. Gly-Cys aminopeptidase, EC 3.4.11.2
   H2O + Gly-Cys ⇌ Glycine + L-Cysteine  (cytosol_0)
   Genes: 6666666.524383.peg.169 or 6666666.524383.peg.4366 or 6666666.524383.peg.2468 or 6666666.524383.peg.948 or (6666666.524383.peg.840 or 6666666.524383.peg.4449) or 6666666.524383.peg.2609 or (6666666.524383.peg.4449 or 6666666.524383.peg.840)

8. methionyl aminopeptidase
   H2O + gly-glu-L ⇌ L-Glutamate + Glycine  (cytosol_0)
   Genes: 6666666.524383.peg.169 or 6666666.524383.peg.4366 or 6666666.524383.peg.2468 or 6666666.524383.peg.948 or (6666666.524383.peg.4449 or 6666666.524383.peg.840) or 6666666.524383.peg.2609 or (6666666.524383.peg.840 or 6666666.524383.peg.4449)

9. 10-Formyltetrahydrofolate:L-glutamate ligase (ADP-forming), EC 6.3.2.12, 6.3.2.17
   ATP + L-Glutamate + 10-Formyltetrahydrofolate → ADP + Phosphate + H+ + 10-Formyl-THF-L-glutamate  (cytosol_0)
   Genes: 6666666.524383.peg.2396 and 6666666.524383.peg.2396

10. methionyl aminopeptidase
   H2O + ala-L-glu-L ⇌ L-Glutamate + L-Alanine  (cytosol_0)
   Genes: 6666666.524383.peg.169 or 6666666.524383.peg.4366 or 6666666.524383.peg.2468 or 6666666.524383.peg.948 or (6666666.524383.peg.4449 or 6666666.524383.peg.840) or 6666666.524383.peg.2609 or (6666666.524383.peg.840 or 6666666.524383.peg.4449)

11. 4-Hydroxy-L-glutamate:2-oxoglutarate aminotransferase, EC 2.6.1.23
   2-Oxoglutarate + 4-Hydroxy-L-glutamate ⇌ L-Glutamate + 4-Hydroxy-2-oxoglutarate  (cytosol_0)
   Genes: 6666666.524383.peg.942

12. gamma glutamyltranspeptidase family protein, EC 2.3.2.2
   L-Glutamate + H+ + L-3-Cyanoalanine → H2O + CO2 + gamma-Glutamyl-3-aminopropiononitrile  (cytosol_0)
   Genes: 6666666.524383.peg.3536

13. ATP:L-glutamate 1-phosphotransferase, EC 2.7.2.13
   ATP + L-Glutamate + H+ ⇌ ADP + L-Glutamyl 1-phosphate  (cytosol_0)
   Genes: 6666666.524383.peg.3014

14. GramNegativeBiomass auto biomass
   35.5403 H2O + RNA transcription + 0.00309647 10-Formyltetrahydrofolate + 0.50987 Glycine + 0.00309647 NAD + 0.010648 Anteisoheptadecanoylcardiolipin (B. subtilis) + 0.127801 L-Methionine + 0.00309647 ACP + 0.219088 L-Glutamine + 0.00309647 Fe2+ + 0.00309647 Zn2+ + 0.010648 Dianteisoheptadecanoylphosphatidylethanolamine + 0.0841036 CTP + 0.00309647 Cl- + 0.00309647 Spermidine + 0.184355 L-Proline + 0.200831 L-Aspartate + 0.00309647 Menaquinone 8 + 0.200831 L-Asparagine + 0.00309647 Pyridoxal phosphate + 0.0250106 Peptidoglycan polymer (n subunits) + 0.211073 L-Threonine + 40.1102 ATP + 0.154519 L-Phenylalanine + 0.00309647 FAD + 0.00309647 NADP + 0.00309647 Heme + 0.00309647 CoA + 0.010648 Diisoheptadecanoylphosphatidylglycerol + 0.00309647 GSH + 0.0472019 L-Tryptophan + 0.0160207 TTP + 0.00309647 Sulfate + 0.246697 L-Arginine + 0.241799 L-Isoleucine + 0.0250106 Bactoprenyl diphosphate + 0.00309647 Cu2+ + 0.010648 Dianteisoheptadecanoylphosphatidylglycerol + 0.00309647 Ca2+ + 0.179456 L-Serine + 0.00309647 Co2+ + 0.120677 L-Tyrosine + 0.00309647 S-Adenosyl-L-methionine + 0.0908319 UTP + 0.00309647 Tetrahydrofolate + 0.00309647 Riboflavin + 0.00309647 Mg + DNA replication + 0.0160207 dCTP + 0.135407 GTP + 0.427934 L-Alanine + 0.00309647 Siroheme + 0.0250106 core oligosaccharide lipid A + 0.0160207 dGTP + 0.010648 Stearoylcardiolipin (B. subtilis) + 0.285438 L-Lysine + 0.00309647 Ubiquinone-8 + 0.0761465 L-Cysteine + 0.352233 L-Valine + 0.00309647 fe3 + 0.375389 L-Leucine + 0.0792636 L-Histidine + 0.00309647 Calomide + Protein biosynthesis + 0.219088 L-Glutamate + 0.00309647 K+ + 0.00309647 Mn2+ + 0.00309647 TPP + 0.00309647 5-Methyltetrahydrofolate + 0.010648 Isoheptadecanoylcardiolipin (B. subtilis) + 0.0160207 dATP + 0.010648 phosphatidylethanolamine dioctadecanoyl + 0.010648 Phosphatidylglycerol dioctadecanoyl + 0.010648 Diisoheptadecanoylphosphatidylethanolamine + 0.00309647 Putrescine + 0.00309647 2-Demethylmenaquinone 8 → Biomass + 0.484601 PPi + 0.00309647 apo-ACP + 39.9969 Phosphate + 40 H+ + 0.00309647 Cobinamide + 0.0250106 Peptidoglycan polymer (n-1 subunits) + 40 ADP + 0.00309647 Dimethylbenzimidazole  (cytosol_0)

15. Peptidoglycan subunit synthesis
   Undecaprenyl-diphospho-N-acetylmuramoyl--N-acetylglucosamine-L-ala-D-glu-meso-2-6-diaminopimeloyl-D-ala-D-ala + Peptidoglycan polymer (n-1 subunits) ⇌ Bactoprenyl diphosphate + Peptidoglycan polymer (n subunits)  (cytosol_0)
   Genes: 6666666.524383.peg.3482 or 6666666.524383.peg.150

16. methionyl aminopeptidase
   H2O + ala-L-Thr-L ⇌ L-Alanine + L-Threonine  (cytosol_0)
   Genes: 6666666.524383.peg.169 or 6666666.524383.peg.4366 or 6666666.524383.peg.2468 or 6666666.524383.peg.948 or (6666666.524383.peg.840 or 6666666.524383.peg.4449) or 6666666.524383.peg.2609 or (6666666.524383.peg.840 or 6666666.524383.peg.4449)

17. aminopeptidase, EC 3.4.13.18
   H2O + Ala-Gln ⇌ L-Alanine + L-Glutamine  (cytosol_0)
   Genes: 6666666.524383.peg.169 or 6666666.524383.peg.4366 or 6666666.524383.peg.2468 or 6666666.524383.peg.948 or (6666666.524383.peg.840 or 6666666.524383.peg.4449) or 6666666.524383.peg.2609 or (6666666.524383.peg.4449 or 6666666.524383.peg.840)

18. aminopeptidase, EC 3.4.13.18
   H2O + ala-L-asp-L ⇌ L-Alanine + L-Aspartate  (cytosol_0)
   Genes: 6666666.524383.peg.169 or 6666666.524383.peg.4366 or 6666666.524383.peg.2468 or 6666666.524383.peg.948 or (6666666.524383.peg.840 or 6666666.524383.peg.4449) or 6666666.524383.peg.2609 or (6666666.524383.peg.4449 or 6666666.524383.peg.840)

19. aminopeptidase, EC 3.4.13.18
   H2O + Ala-His ⇌ L-Alanine + L-Histidine  (cytosol_0)
   Genes: 6666666.524383.peg.169 or 6666666.524383.peg.4366 or 6666666.524383.peg.2468 or 6666666.524383.peg.948 or (6666666.524383.peg.4449 or 6666666.524383.peg.840) or 6666666.524383.peg.2609 or (6666666.524383.peg.4449 or 6666666.524383.peg.840)

20. methionyl aminopeptidase
   H2O + H+ + met-L-ala-L ⇌ L-Alanine + L-Methionine  (cytosol_0)
   Genes: 6666666.524383.peg.169 or 6666666.524383.peg.4366 or 6666666.524383.peg.2468 or 6666666.524383.peg.948 or (6666666.524383.peg.840 or 6666666.524383.peg.4449) or 6666666.524383.peg.2609 or (6666666.524383.peg.840 or 6666666.524383.peg.4449)

21. aminopeptidase, EC 3.4.13.18
   H2O + Gly-Met ⇌ Glycine + L-Methionine  (cytosol_0)
   Genes: 6666666.524383.peg.169 or 6666666.524383.peg.4366 or 6666666.524383.peg.2468 or 6666666.524383.peg.948 or (6666666.524383.peg.840 or 6666666.524383.peg.4449) or 6666666.524383.peg.2609 or (6666666.524383.peg.840 or 6666666.524383.peg.4449)

22. Gly-Leu aminopeptidase, EC 3.4.11.2
   H2O + Gly-Leu ⇌ Glycine + L-Leucine  (cytosol_0)
   Genes: 6666666.524383.peg.169 or 6666666.524383.peg.4366 or 6666666.524383.peg.2468 or 6666666.524383.peg.948 or (6666666.524383.peg.4449 or 6666666.524383.peg.840) or 6666666.524383.peg.2609 or (6666666.524383.peg.4449 or 6666666.524383.peg.840)

23. Glycodeoxycholate amidohydrolase, EC 3.5.1.24
   H2O + Glycodeoxycholate ⇌ Glycine + Deoxycholate  (cytosol_0)
   Genes: 6666666.524383.peg.2901 or 6666666.524383.peg.880 or 6666666.524383.peg.4277 or 6666666.524383.peg.2515

24. methionyl aminopeptidase
   H2O + gly-asn-L ⇌ Glycine + L-Asparagine  (cytosol_0)
   Genes: 6666666.524383.peg.169 or 6666666.524383.peg.4366 or 6666666.524383.peg.2468 or 6666666.524383.peg.948 or (6666666.524383.peg.840 or 6666666.524383.peg.4449) or 6666666.524383.peg.2609 or (6666666.524383.peg.4449 or 6666666.524383.peg.840)

25. L-Aspartate:ammonia ligase (ADP-forming), EC 6.3.1.4
   ATP + NH3 + L-Aspartate ⇌ ADP + Phosphate + H+ + L-Asparagine  (cytosol_0)
   Genes: 6666666.524383.peg.3079

26. Taurodeoxycholate amidohydrolase, EC 3.5.1.24
   H2O + Taurodeoxycholate ⇌ Taurine + Deoxycholate  (cytosol_0)
   Genes: 6666666.524383.peg.4277 or 6666666.524383.peg.2901 or 6666666.524383.peg.880 or 6666666.524383.peg.2515

27. L-Histidinol:NAD+ oxidoreductase, EC 1.1.1.23
   H2O + 2 NAD + L-Histidinol ⇌ 2 NADH + 3 H+ + L-Histidine  (cytosol_0)
   Genes: 6666666.524383.peg.2082

28. thiazole phosphate synthesis
   ATP + L-Tyrosine + L-Cysteine + 1-deoxy-D-xylulose5-phosphate → H2O + CO2 + PPi + AMP + L-Alanine + 2 H+ + 4-Methyl-5--2-phosphoethyl-thiazole + 4-Hydroxy-benzylalcohol  (cytosol_0)
   Genes: unknown genes and 6666666.524383.peg.4088 and unknown gene

29. O-Succinyl-L-homoserine succinate-lyase (adding cysteine), EC 2.5.1.48
   Succinate + H+ + Cystathionine ⇌ L-Cysteine + O-Succinyl-L-homoserine  (cytosol_0)
   Genes: 6666666.524383.peg.4042

30. O-Acylcarnitine acylhydrolase, EC 3.1.1.28
   H2O + O-Acylcarnitine ⇌ Carboxylic acid + H+ + Carnitine  (cytosol_0)
   Genes: 6666666.524383.peg.779

31. Biotin synthase, EC 2.8.1.6
   S-Adenosyl-L-methionine + S + Dethiobiotin → L-Methionine + H+ + BIOT + 5'-Deoxyadenosine  (cytosol_0)
   Genes: 6666666.524383.peg.787

32. Biotin sulfoxide reductase
   NADH + H+ + d-biotin d-sulfoxide ⇌ H2O + NAD + BIOT  (cytosol_0)
   Genes: 6666666.524383.peg.3653

33. FACOAL160(ISO), EC 6.2.1.3
   ATP + CoA + fa6 → PPi + AMP + fa6coa  (cytosol_0)
   Genes: 6666666.524383.peg.1866

34. isohexadecanoyl-glycerol-3-phosphate O-acyltransferase, EC 2.3.1.15
   Glycerol-3-phosphate + fa6coa → CoA + 1-isohexadecanoyl-sn-glycerol 3-phosphate  (cytosol_0)
   Genes: 6666666.524383.peg.4141

35. 14-methyl-pentadecanoyl-ACP:[acyl-carrier-protein] transferase, EC 2.3.1.0
   CoA + 2 H+ + 14-methyl-pentadecanoyl-ACP ⇌ fa6coa + ACP  (cytosol_0)
   Genes: 6666666.524383.peg.1048 or 6666666.524383.peg.1112

36. Acyl carrier protein acetyltransferase
   CoA + Myristoyl-ACP ⇌ Myristoyl-CoA + ACP  (cytosol_0)
   Genes: 6666666.524383.peg.1112 or 6666666.524383.peg.1048

37. myristoyl-glycerol-3-phosphate O-acyltransferase, EC 2.3.1.15
   Glycerol-3-phosphate + Myristoyl-CoA → CoA + 1-tetradecanoyl-sn-glycerol 3-phosphate  (cytosol_0)
   Genes: 6666666.524383.peg.4141

38. Lysophospholipase L1 (2-acylglycerophosphotidate, n-C14:0) (periplasm), EC 3.1.1.5
   H2O + 1-tetradecanoyl-sn-glycerol 3-phosphate ⇌ H+ + Glycerol-3-phosphate + Myristic acid  (cytosol_0)
   Genes: 6666666.524383.peg.3926

39. isopentadecanoyl-CDPdiacylglycerol:sn-glycerol-3-phosphate 3-phosphatidyltransferase, EC 2.7.8.5
   Glycerol-3-phosphate + CDP-1,2-diisopentadecanoylglycerol ⇌ CMP + Diisopentadecanoylphosphatidylglycerophosphate  (cytosol_0)
   Genes: 6666666.524383.peg.1977

40. isopentadecanoyl-Phosphatidylglycerophosphate phosphohydrolase, EC 3.1.3.27
   H2O + Diisopentadecanoylphosphatidylglycerophosphate → Phosphate + H+ + Diisopentadecanoylphosphatidylglycerol  (cytosol_0)
   Genes: 6666666.524383.peg.428 or 6666666.524383.peg.1309

41. anteisopentadecanoyl-glycerol-3-phosphate O-acyltransferase, EC 2.3.1.15
   Glycerol-3-phosphate + fa4coa → CoA + 1-anteisopentadecanoyl-sn-glycerol 3-phosphate  (cytosol_0)
   Genes: 6666666.524383.peg.4141

42. isoheptadecanoyl-glycerol-3-phosphate O-acyltransferase, EC 2.3.1.15
   Glycerol-3-phosphate + fa11coa → CoA + 1-isoheptadecanoyl-sn-glycerol 3-phosphate  (cytosol_0)
   Genes: 6666666.524383.peg.4141

43. isoheptadecanoyl-1-acylglycerol-3-phosphate O-acyltransferase, EC 2.3.1.51
   1-isoheptadecanoyl-sn-glycerol 3-phosphate + fa11coa → H+ + CoA + 1,2-diisoheptadecanoyl-sn-glycerol 3-phosphate  (cytosol_0)
   Genes: unknown gene

44. isoheptadecanoyl-Diacylglycerol kinase, EC 2.7.1.107
   ATP + 1,2-Diisoheptadecanoyl-sn-glycerol ⇌ ADP + 1,2-diisoheptadecanoyl-sn-glycerol 3-phosphate  (cytosol_0)
   Genes: 6666666.524383.peg.4142

45. isoheptadecanoyl-phosphatidate cytidylyltransferase, EC 2.7.7.41
   CTP + 1,2-diisoheptadecanoyl-sn-glycerol 3-phosphate ⇌ PPi + H+ + CDP-1,2-diisoheptadecanoylglycerol  (cytosol_0)
   Genes: 6666666.524383.peg.177 or 6666666.524383.peg.178 or 6666666.524383.peg.1451

46. isoheptadecanoyl-CDPdiacylglycerol-serine O-phosphatidyltransferase, EC 2.7.8.8
   L-Serine + CDP-1,2-diisoheptadecanoylglycerol → CMP + 2 H+ + Diisoheptadecanoylphosphatidylserine  (cytosol_0)
   Genes: 6666666.524383.peg.2672

47. isoheptadecanoyl-phosphatidylserine decarboxylase, EC 4.1.1.65
   2 H+ + Diisoheptadecanoylphosphatidylserine ⇌ CO2 + Diisoheptadecanoylphosphatidylethanolamine  (cytosol_0)
   Genes: 6666666.524383.peg.4271

48. isoheptadecanoyl-CDPdiacylglycerol:sn-glycerol-3-phosphate 3-phosphatidyltransferase, EC 2.7.8.5
   Glycerol-3-phosphate + CDP-1,2-diisoheptadecanoylglycerol ⇌ CMP + Diisoheptadecanoylphosphatidylglycerophosphate  (cytosol_0)
   Genes: 6666666.524383.peg.1977

49. isoheptadecanoyl-Phosphatidylglycerophosphate phosphohydrolase, EC 3.1.3.27
   H2O + Diisoheptadecanoylphosphatidylglycerophosphate → Phosphate + H+ + Diisoheptadecanoylphosphatidylglycerol  (cytosol_0)
   Genes: 6666666.524383.peg.428 or 6666666.524383.peg.1309

50. isoheptadecanoyl-cardiolipin synthase
   2 Diisoheptadecanoylphosphatidylglycerol → Glycerol + Isoheptadecanoylcardiolipin (B. subtilis)  (cytosol_0)
   Genes: unknown gene

51. Glycerol-2-phosphate phosphohydrolase, EC 3.1.3.19
   H2O + Glycerol 2-phosphate ⇌ Phosphate + H+ + Glycerol  (cytosol_0)
   Genes: 6666666.524383.peg.1785

52. Lysophospholipase L2 (2-acylglycerophosphotidate, n-C12:0), EC 3.1.1.5
   H2O + 2-dodecanoyl-sn-glycerol 3-phosphate ⇌ 2 H+ + Glycerol-3-phosphate + ddca  (cytosol_0)
   Genes: 6666666.524383.peg.3926

53. Lysophospholipase L1 (2-acylglycerophosphotidate, n-C12:0) (periplasm), EC 3.1.1.5
   H2O + 1-dodecanoyl-sn-glycerol 3-phosphate ⇌ H+ + Glycerol-3-phosphate + ddca  (cytosol_0)
   Genes: 6666666.524383.peg.3926

54. Lysophospholipase L2 (2-acylglycerophosphotidate, n-C18:1), EC 3.1.1.5
   H2O + 2-octadec-11-enoyl-sn-glycerol 3-phosphate ⇌ 2 H+ + Glycerol-3-phosphate + octadecenoate  (cytosol_0)
   Genes: 6666666.524383.peg.3926

55. Lysophospholipase L1 (2-acylglycerophosphotidate, n-C18:1) (periplasm), EC 3.1.1.5
   H2O + 1-octadec-11-enoyl-sn-glycerol 3-phosphate ⇌ 2 H+ + Glycerol-3-phosphate + octadecenoate  (cytosol_0)
   Genes: 6666666.524383.peg.3926

56. anteisopentadecanoyl-CDPdiacylglycerol:sn-glycerol-3-phosphate 3-phosphatidyltransferase, EC 2.7.8.5
   Glycerol-3-phosphate + CDP-1,2-dianteisopentadecanoylglycerol ⇌ CMP + Dianteisopentadecanoylphosphatidylglycerophosphate  (cytosol_0)
   Genes: 6666666.524383.peg.1977

57. anteisopentadecanoyl-Phosphatidylglycerophosphate phosphohydrolase, EC 3.1.3.27
   H2O + Dianteisopentadecanoylphosphatidylglycerophosphate → Phosphate + H+ + Dianteisopentadecanoylphosphatidylglycerol  (cytosol_0)
   Genes: 6666666.524383.peg.428 or 6666666.524383.peg.1309

58. Lysophospholipase L1 (2-acylglycerophosphotidate, n-C16:0) (periplasm), EC 3.1.1.5
   H2O + 1-hexadecanoyl-sn-glycerol 3-phosphate ⇌ 2 H+ + Glycerol-3-phosphate + Palmitate  (cytosol_0)
   Genes: 6666666.524383.peg.3926

59. glycerol-3-phosphate acyltransferase (C18:0), EC 2.3.1.15
   H+ + Glycerol-3-phosphate + Octadecanoyl-ACP → ACP + 1-octadecanoyl-sn-glycerol 3-phosphate  (cytosol_0)
   Genes: 6666666.524383.peg.4141

60. stearyl-ACP:[acyl-carrier-protein] transferase, EC 2.3.1.3
   CoA + H+ + Octodecanoyl-ACP ⇌ strcoa + ACP  (cytosol_0)
   Genes: 6666666.524383.peg.1112 or 6666666.524383.peg.1048

61. 13-methyl-tetra-decanoyl-ACP:[acyl-carrier-protein] transferase, EC 2.3.1.0
   CoA + 2 H+ + 13-methyl-tetra-decanoyl-ACP ⇌ fa3coa + ACP  (cytosol_0)
   Genes: 6666666.524383.peg.1112 or 6666666.524383.peg.1048

62. isopentadecanoyl-glycerol-3-phosphate O-acyltransferase, EC 2.3.1.15
   Glycerol-3-phosphate + fa3coa → CoA + 1-isopentadecanoyl-sn-glycerol 3-phosphate  (cytosol_0)
   Genes: 6666666.524383.peg.4141

63. 2-methylbutanoyl-CoA:[acyl-carrier-protein] transferase, EC 2.3.1.0
   2-Methylbutyryl-CoA + ACP ⇌ CoA + H+ + 2-methylbutyryl-ACP  (cytosol_0)
   Genes: 6666666.524383.peg.1048 or 6666666.524383.peg.1112

64. 4-methyl-3-oxo-hexanoyl-ACP:malonyl-[acyl-carrier-protein] C-acyltransferase (decarboxylating), EC 2.3.1.0
   Malonyl-acyl-carrierprotein- + 2-methylbutyryl-ACP → CO2 + ACP + 4-methyl-3-oxo-hexanoyl-ACP  (cytosol_0)
   Genes: 6666666.524383.peg.1115 and 6666666.524383.peg.1111

65. 2-methylpropionyl-CoA:[acyl-carrier-protein] transferase, EC 2.3.1.0
   Isobutyryl-CoA + ACP ⇌ CoA + H+ + isobutyryl-ACP  (cytosol_0)
   Genes: 6666666.524383.peg.1048 or 6666666.524383.peg.1112

66. 2-methylpropionyl-ACP:malonyl-[acyl-carrier-protein] C-acyltransferase (decarboxylating), EC 2.3.1.0
   Malonyl-acyl-carrierprotein- + isobutyryl-ACP → CO2 + ACP + 4-methyl-3-oxo-pentanoyl-ACP  (cytosol_0)
   Genes: 6666666.524383.peg.1115 and 6666666.524383.peg.1111

67. 14-methyl-hexa-decanoyl-ACP:[acyl-carrier-protein] transferase, EC 2.3.1.0
   CoA + 2 H+ + 14-methyl-hexa-decanoyl-ACP ⇌ fa12coa + ACP  (cytosol_0)
   Genes: 6666666.524383.peg.1048 or 6666666.524383.peg.1112

68. anteisoheptadecanoyl-glycerol-3-phosphate O-acyltransferase, EC 2.3.1.15
   Glycerol-3-phosphate + fa12coa → CoA + 1-anteisoheptadecanoyl-sn-glycerol 3-phosphate  (cytosol_0)
   Genes: 6666666.524383.peg.4141

69. anteisoheptadecanoyl-1-acylglycerol-3-phosphate O-acyltransferase, EC 2.3.1.51
   fa12coa + 1-anteisoheptadecanoyl-sn-glycerol 3-phosphate → 1,2-dianteisoheptadecanoyl-sn-glycerol 3-phosphate + H+ + CoA  (cytosol_0)
   Genes: unknown gene

70. anteisoheptadecanoyl-Diacylglycerol kinase, EC 2.7.1.107
   ATP + 1,2-Dianteisoheptadecanoyl-sn-glycerol ⇌ ADP + 1,2-dianteisoheptadecanoyl-sn-glycerol 3-phosphate  (cytosol_0)
   Genes: 6666666.524383.peg.4142

71. anteisoheptadecanoyl-phosphatidate cytidylyltransferase, EC 2.7.7.41
   CTP + 1,2-dianteisoheptadecanoyl-sn-glycerol 3-phosphate ⇌ PPi + H+ + CDP-1,2-dianteisoheptadecanoylglycerol  (cytosol_0)
   Genes: 6666666.524383.peg.177 or 6666666.524383.peg.178 or 6666666.524383.peg.1451

72. anteisoheptadecanoyl-CDPdiacylglycerol-serine O-phosphatidyltransferase, EC 2.7.8.8
   L-Serine + CDP-1,2-dianteisoheptadecanoylglycerol → CMP + 2 H+ + Dianteisoheptadecanoylphosphatidylserine  (cytosol_0)
   Genes: 6666666.524383.peg.2672

73. anteisoheptadecanoyl-phosphatidylserine decarboxylase, EC 4.1.1.65
   2 H+ + Dianteisoheptadecanoylphosphatidylserine ⇌ CO2 + Dianteisoheptadecanoylphosphatidylethanolamine  (cytosol_0)
   Genes: 6666666.524383.peg.4271

74. anteisoheptadecanoyl-CDPdiacylglycerol:sn-glycerol-3-phosphate 3-phosphatidyltransferase, EC 2.7.8.5
   Glycerol-3-phosphate + CDP-1,2-dianteisoheptadecanoylglycerol ⇌ CMP + Dianteisoheptadecanoylphosphatidylglycerophosphate  (cytosol_0)
   Genes: 6666666.524383.peg.1977

75. anteisoheptadecanoyl-Phosphatidylglycerophosphate phosphohydrolase, EC 3.1.3.27
   H2O + Dianteisoheptadecanoylphosphatidylglycerophosphate → Phosphate + H+ + Dianteisoheptadecanoylphosphatidylglycerol  (cytosol_0)
   Genes: 6666666.524383.peg.428 or 6666666.524383.peg.1309

76. anteisoheptadecanoyl-cardiolipin synthase
   2 Dianteisoheptadecanoylphosphatidylglycerol → Anteisoheptadecanoylcardiolipin (B. subtilis) + Glycerol  (cytosol_0)
   Genes: unknown gene

77. 12-methyl-tetra-decanoyl-ACP:[acyl-carrier-protein] transferase, EC 2.3.1.0
   CoA + 2 H+ + 12-methyl-tetra-decanoyl-ACP ⇌ fa4coa + ACP  (cytosol_0)
   Genes: 6666666.524383.peg.1048 or 6666666.524383.peg.1112

78. 12-methyl-tridecanoyl-ACP:[acyl-carrier-protein] transferase, EC 2.3.1.0
   CoA + 2 H+ + 12-methyl-tridecanoyl-ACP ⇌ fa1coa + ACP  (cytosol_0)
   Genes: 6666666.524383.peg.1048 or 6666666.524383.peg.1112

79. isotetradecanoyl-glycerol-3-phosphate O-acyltransferase, EC 2.3.1.15
   Glycerol-3-phosphate + fa1coa → CoA + 1-isotetradecanoyl-sn-glycerol 3-phosphate  (cytosol_0)
   Genes: 6666666.524383.peg.4141

80. 15-methyl-hexa-decanoyl-ACP:[acyl-carrier-protein] transferase, EC 2.3.1.0
   CoA + 2 H+ + 15-methyl-hexa-decanoyl-ACP ⇌ fa11coa + ACP  (cytosol_0)
   Genes: 6666666.524383.peg.1048 or 6666666.524383.peg.1112

81. 3-methylbutanoyl-CoA:[acyl-carrier-protein] transferase, EC 2.3.1.0
   Isovaleryl-CoA + ACP ⇌ CoA + H+ + isovaleryl-ACP  (cytosol_0)
   Genes: 6666666.524383.peg.1112 or 6666666.524383.peg.1048

82. 3-methylbutanoyl-ACP:malonyl-[acyl-carrier-protein] C-acyltransferase (decarboxylating), EC 2.3.1.0
   Malonyl-acyl-carrierprotein- + isovaleryl-ACP → CO2 + ACP + 5-methyl-3-oxo-hexanoyl-ACP  (cytosol_0)
   Genes: 6666666.524383.peg.1115 and 6666666.524383.peg.1111

83. fatty-acyl-ACP synthase (n-C14:0ACP), mitochondrial
   ACP + Myristoyl-ACP + 2 NADP + H2O + CO2 → 2 H+ + Malonyl-acyl-carrierprotein- + 2 NADPH + Dodecanoyl-ACP  (cytosol_0)
   Genes: unknown gene

84. glycerol-3-phosphate acyltransferase (C12:0), EC 2.3.1.15
   Glycerol-3-phosphate + Dodecanoyl-ACP → ACP + 1-dodecanoyl-sn-glycerol 3-phosphate  (cytosol_0)
   Genes: 6666666.524383.peg.4141

85. 7-methyl-octanoyl-ACP:malonyl-[acyl-carrier-protein] C-acyltransferase (decarboxylating), EC 2.3.1.0
   Malonyl-acyl-carrierprotein- + 7-methyl-octanoyl-ACP → CO2 + ACP + 9-methyl-3-oxo-decanoyl-ACP  (cytosol_0)
   Genes: 6666666.524383.peg.1111 and 6666666.524383.peg.1115

86. 9-methyl-3-oxo-decanoyl-ACP:NADP+ oxidoreductase, EC 1.1.1.0
   NADPH + 9-methyl-3-oxo-decanoyl-ACP + H+ → 9-methyl-3-hydroxy-decanoyl-ACP + NADP  (cytosol_0)
   Genes: unknown gene

87. 9-methyl-3-hydroxy-decanoyl-ACP hydro-lyase, EC 4.2.1.0
   9-methyl-3-hydroxy-decanoyl-ACP → 9-methyl-trans-dec-2-enoyl-ACP + H2O  (cytosol_0)
   Genes: unknown gene

88. 9-methyl-trans-dec-2-enoyl-ACP:NAD+ oxidoreductase (A-specific), EC 1.3.1.0
   NADH + H+ + 9-methyl-trans-dec-2-enoyl-ACP → NAD + 9-methyl-decanoyl-ACP  (cytosol_0)
   Genes: 6666666.524383.peg.1321

89. 9-methyl-decanoyl-ACP:malonyl-[acyl-carrier-protein] C-acyltransferase (decarboxylating), EC 2.3.1.0
   Malonyl-acyl-carrierprotein- + 9-methyl-decanoyl-ACP → CO2 + ACP + 11-methyl-3-oxo-dodecanoyl-ACP  (cytosol_0)
   Genes: 6666666.524383.peg.1115 and 6666666.524383.peg.1111

90. 11-methyl-3-oxo-dodecanoyl-ACP:NADP+ oxidoreductase, EC 1.1.1.0
   H+ + 11-methyl-3-oxo-dodecanoyl-ACP + NADPH → NADP + 11-methyl-3-hydroxy-dodecanoyl-ACP  (cytosol_0)
   Genes: unknown gene

91. 11-methyl-3-hydroxy-dodecanoyl-ACP hydro-lyase, EC 4.2.1.0
   11-methyl-3-hydroxy-dodecanoyl-ACP → 11-methyl-trans-dodec-2-enoyl-ACP + H2O  (cytosol_0)
   Genes: unknown gene

92. 11-methyl-trans-dodec-2-enoyl-ACP:NAD+ oxidoreductase (A-specific), EC 1.3.1.0
   NADH + H+ + 11-methyl-trans-dodec-2-enoyl-ACP → NAD + 11-methyl-dodecanoyl-ACP  (cytosol_0)
   Genes: 6666666.524383.peg.1321

93. 11-methyl-dodecanoyl-ACP:malonyl-[acyl-carrier-protein] C-acyltransferase (decarboxylating), EC 2.3.1.0
   Malonyl-acyl-carrierprotein- + 11-methyl-dodecanoyl-ACP → CO2 + ACP + 13-methyl-3-oxo-tetra-decanoyl-ACP  (cytosol_0)
   Genes: 6666666.524383.peg.1115 and 6666666.524383.peg.1111

94. 13-methyl-3-oxo-tetra-decanoyl-ACP:NADP+ oxidoreductase, EC 1.1.1.0
   13-methyl-3-oxo-tetra-decanoyl-ACP + NADPH + H+ → NADP + 13-methyl-3-hydroxy-tetra-decanoyl-ACP  (cytosol_0)
   Genes: unknown gene

95. 13-methyl-3-hydroxy-tetra-decanoyl-ACP hydro-lyase, EC 4.2.1.0
   13-methyl-3-hydroxy-tetra-decanoyl-ACP → 13-methyl-trans-tetra-dec-2-enoyl-ACP + H2O  (cytosol_0)
   Genes: unknown gene

96. 13-methyl-trans-tetra-dec-2-enoyl-ACP:NAD+ oxidoreductase (A-specific), EC 1.3.1.0
   NADH + H+ + 13-methyl-trans-tetra-dec-2-enoyl-ACP → NAD + 13-methyl-tetra-decanoyl-ACP  (cytosol_0)
   Genes: 6666666.524383.peg.1321

97. 13-methyl-tetra-decanoyl-ACP:malonyl-[acyl-carrier-protein] C-acyltransferase (decarboxylating), EC 2.3.1.0
   Malonyl-acyl-carrierprotein- + 13-methyl-tetra-decanoyl-ACP → CO2 + ACP + 15-methyl-3-oxo-hexa-decanoyl-ACP  (cytosol_0)
   Genes: 6666666.524383.peg.1111 and 6666666.524383.peg.1115

98. 15-methyl-3-oxo-hexa-decanoyl-ACP:NADP+ oxidoreductase, EC 1.1.1.0
   NADPH + 15-methyl-3-oxo-hexa-decanoyl-ACP + H+ → NADP + 15-methyl-3-hydroxy-hexa-decanoyl-ACP  (cytosol_0)
   Genes: unknown gene

99. 15-methyl-3-hydroxy-hexa-decanoyl-ACP hydro-lyase, EC 4.2.1.0
   15-methyl-3-hydroxy-hexa-decanoyl-ACP → H2O + 15-methyl-trans-hexa-dec-2-enoyl-ACP  (cytosol_0)
   Genes: unknown gene

100. 15-methyl-trans-hexa-dec-2-enoyl-ACP:NAD+ oxidoreductase (A-specific), EC 1.3.1.0
   NADH + H+ + 15-methyl-trans-hexa-dec-2-enoyl-ACP → NAD + 15-methyl-hexa-decanoyl-ACP  (cytosol_0)
   Genes: 6666666.524383.peg.1321

101. 6-methyl-octanoyl-ACP:malonyl-[acyl-carrier-protein] C-acyltransferase (decarboxylating), EC 2.3.1.0
   Malonyl-acyl-carrierprotein- + 6-methyl-octanoyl-ACP → CO2 + ACP + 8-methyl-3-oxo-decanoyl-ACP  (cytosol_0)
   Genes: 6666666.524383.peg.1115 and 6666666.524383.peg.1111

102. 8-methyl-3-oxo-decanoyl-ACP:NADP+ oxidoreductase, EC 1.1.1.0
   H+ + 8-methyl-3-oxo-decanoyl-ACP + NADPH → NADP + 8-methyl-3-hydroxy-decanoyl-ACP  (cytosol_0)
   Genes: unknown gene

103. 8-methyl-3-hydroxy-decanoyl-ACP hydro-lyase, EC 4.2.1.0
   8-methyl-3-hydroxy-decanoyl-ACP → H2O + 8-methyl-trans-dec-2-enoyl-ACP  (cytosol_0)
   Genes: unknown gene

104. 8-methyl-trans-dec-2-enoyl-ACP:NAD+ oxidoreductase (A-specific), EC 1.3.1.0
   NADH + H+ + 8-methyl-trans-dec-2-enoyl-ACP → NAD + 8-methyl-decanoyl-ACP  (cytosol_0)
   Genes: 6666666.524383.peg.1321

105. 8-methyl-decanoyl-ACP:malonyl-[acyl-carrier-protein] C-acyltransferase (decarboxylating), EC 2.3.1.0
   Malonyl-acyl-carrierprotein- + 8-methyl-decanoyl-ACP → CO2 + ACP + 10-methyl-3-oxo-dodecanoyl-ACP  (cytosol_0)
   Genes: 6666666.524383.peg.1111 and 6666666.524383.peg.1115

106. 10-methyl-3-oxo-dodecanoyl-ACP:NADP+ oxidoreductase, EC 1.1.1.0
   NADPH + 10-methyl-3-oxo-dodecanoyl-ACP + H+ → 10-methyl-3-hydroxy-dodecanoyl-ACP + NADP  (cytosol_0)
   Genes: unknown gene

107. 10-methyl-3-hydroxy-dodecanoyl-ACP hydro-lyase, EC 4.2.1.0
   10-methyl-3-hydroxy-dodecanoyl-ACP → H2O + 10-methyl-trans-dodec-2-enoyl-ACP  (cytosol_0)
   Genes: unknown gene

108. 10-methyl-trans-dodec-2-enoyl-ACP:NAD+ oxidoreductase (A-specific), EC 1.3.1.0
   NADH + H+ + 10-methyl-trans-dodec-2-enoyl-ACP → NAD + 10-methyl-dodecanoyl-ACP  (cytosol_0)
   Genes: 6666666.524383.peg.1321

109. 10-methyl-dodecanoyl-ACP:malonyl-[acyl-carrier-protein] C-acyltransferase (decarboxylating), EC 2.3.1.0
   Malonyl-acyl-carrierprotein- + 10-methyl-dodecanoyl-ACP → CO2 + ACP + 12-methyl-3-oxo-tetra-decanoyl-ACP  (cytosol_0)
   Genes: 6666666.524383.peg.1115 and 6666666.524383.peg.1111

110. 12-methyl-3-oxo-tetra-decanoyl-ACP:NADP+ oxidoreductase, EC 1.1.1.0
   NADPH + H+ + 12-methyl-3-oxo-tetra-decanoyl-ACP → 12-methyl-3-hydroxy-tetra-decanoyl-ACP + NADP  (cytosol_0)
   Genes: unknown gene

111. 12-methyl-3-hydroxy-tetra-decanoyl-ACP hydro-lyase, EC 4.2.1.0
   12-methyl-3-hydroxy-tetra-decanoyl-ACP → H2O + 12-methyl-trans-tetra-dec-2-enoyl-ACP  (cytosol_0)
   Genes: unknown gene

112. 12-methyl-trans-tetra-dec-2-enoyl-ACP:NAD+ oxidoreductase (A-specific), EC 1.3.1.0
   NADH + H+ + 12-methyl-trans-tetra-dec-2-enoyl-ACP → NAD + 12-methyl-tetra-decanoyl-ACP  (cytosol_0)
   Genes: 6666666.524383.peg.1321

113. 12-methyl-tetra-decanoyl-ACP:malonyl-[acyl-carrier-protein] C-acyltransferase (decarboxylating), EC 2.3.1.0
   Malonyl-acyl-carrierprotein- + 12-methyl-tetra-decanoyl-ACP → CO2 + ACP + 14-methyl-3-oxo-hexa-decanoyl-ACP  (cytosol_0)
   Genes: 6666666.524383.peg.1111 and 6666666.524383.peg.1115

114. 14-methyl-3-oxo-hexa-decanoyl-ACP:NADP+ oxidoreductase, EC 1.1.1.0
   H+ + 14-methyl-3-oxo-hexa-decanoyl-ACP + NADPH → NADP + 14-methyl-3-hydroxy-hexa-decanoyl-ACP  (cytosol_0)
   Genes: unknown gene

115. 14-methyl-3-hydroxy-hexa-decanoyl-ACP hydro-lyase, EC 4.2.1.0
   14-methyl-3-hydroxy-hexa-decanoyl-ACP → H2O + 14-methyl-trans-hexa-dec-2-enoyl-ACP  (cytosol_0)
   Genes: unknown gene

116. 14-methyl-trans-hexa-dec-2-enoyl-ACP:NAD+ oxidoreductase (A-specific), EC 1.3.1.0
   NADH + H+ + 14-methyl-trans-hexa-dec-2-enoyl-ACP → NAD + 14-methyl-hexa-decanoyl-ACP  (cytosol_0)
   Genes: 6666666.524383.peg.1321

117. 4-methyl-pentanoyl-ACP:malonyl-[acyl-carrier-protein] C-acyltransferase (decarboxylating), EC 2.3.1.0
   Malonyl-acyl-carrierprotein- + 4-methyl-pentanoyl-ACP → CO2 + ACP + 6-methyl-3-oxo-heptanoyl-ACP  (cytosol_0)
   Genes: 6666666.524383.peg.1115 and 6666666.524383.peg.1111

118. 6-methyl-heptanoyl-ACP:malonyl-[acyl-carrier-protein] C-acyltransferase (decarboxylating), EC 2.3.1.0
   Malonyl-acyl-carrierprotein- + 6-methyl-heptanoyl-ACP → CO2 + ACP + 8-methyl-3-oxo-nonanoyl-ACP  (cytosol_0)
   Genes: 6666666.524383.peg.1111 and 6666666.524383.peg.1115

119. 12-methyl-tridecanoyl-ACP:malonyl-[acyl-carrier-protein] C-acyltransferase (decarboxylating), EC 2.3.1.0
   Malonyl-acyl-carrierprotein- + 12-methyl-tridecanoyl-ACP → CO2 + ACP + 14-methyl-3-oxo-pentadecanoyl-ACP  (cytosol_0)
   Genes: 6666666.524383.peg.1111 and 6666666.524383.peg.1115

120. 5-methyl-hexanoyl-ACP:malonyl-[acyl-carrier-protein] C-acyltransferase (decarboxylating), EC 2.3.1.0
   Malonyl-acyl-carrierprotein- + 5-methyl-hexanoyl-ACP → CO2 + ACP + 7-methyl-3-oxo-octanoyl-ACP  (cytosol_0)
   Genes: 6666666.524383.peg.1111 and 6666666.524383.peg.1115

121. 7-methyl-3-oxo-octanoyl-ACP:NADP+ oxidoreductase, EC 1.1.1.0
   NADPH + 7-methyl-3-oxo-octanoyl-ACP + H+ → 7-methyl-3-hydroxy-octanoyl-ACP + NADP  (cytosol_0)
   Genes: unknown gene

122. 7-methyl-3-hydroxy-octanoyl-ACP hydro-lyase, EC 4.2.1.0
   7-methyl-3-hydroxy-octanoyl-ACP → 7-methyl-trans-oct-2-enoyl-ACP + H2O  (cytosol_0)
   Genes: unknown gene